Glycolysis / Gluconeogenesis in Lactiplantibacillus plantarum
Subsystem of Lactobacillus plantarum strain SRCM101060 (Tjmoutinho/Lactobacillus), a genome-scale metabolic model of Lactiplantibacillus plantarum. It holds 21 reactions and 41 genes.
The model file names no subsystems; reactions are grouped by the subsystem or pathway that their identifiers have in BiGG, VMH, KEGG or MetaCyc, so a group may be only a fragment of its pathway.

reaction | equation | compartment | EC | gene rule | PMID
ATP:oxaloacetate carboxy-lyase (transphosphorylating;phosphoenolpyruvate-forming) | ATP + Oxaloacetate -> ADP + CO2 + Phosphoenolpyruvate | cytosol | 4.1.1.49 | 1590_._268_._peg_._1909 | -
ITP:oxaloacetate carboxy-lyase (adding ITP; phosphoenolpyruvate-forming) | Oxaloacetate + ITP <-> CO2 + Phosphoenolpyruvate + IDP | cytosol | 4.1.1.32 | 1590_._268_._peg_._2873 | -
ATP:pyruvate 2-O-phosphotransferase | ATP + Pyruvate <-> ADP + Phosphoenolpyruvate + H+ | cytosol | 2.7.1.40 | 1590_._268_._peg_._263 | -
2-phospho-D-glycerate hydro-lyase (phosphoenolpyruvate-forming) | 2-Phospho-D-glycerate <-> H2O + Phosphoenolpyruvate | cytosol | 4.2.1.11 | 1590_._268_._peg_._242 or 1590_._268_._peg_._921 | -
Salicin 6-phosphate glucohydrolase | H2O + Salicin-6P -> beta-D-Glucose 6-phosphate + Saligenin | cytosol | 3.2.1.86 | (1590_._268_._peg_._1865 or 1590_._268_._peg_._1866 or 1590_._268_._peg_._1986 or 1590_._268_._peg_._2053 or 1590_._268_._peg_._3012 or 1590_._268_._peg_._696 or 1590_._268_._peg_._697 or 1590_._268_._peg_._700) or (1590_._268_._peg_._1865 or 1590_._268_._peg_._1866 or 1590_._268_._peg_._1986 or 1590_._268_._peg_._2053 or 1590_._268_._peg_._3012 or 1590_._268_._peg_._696 or 1590_._268_._peg_._697 or 1590_._268_._peg_._700) | -
beta-D-Glucose 6-phosphate ketol-isomerase | beta-D-Glucose 6-phosphate <-> D-fructose-6-phosphate | cytosol | 5.3.1.9 | 1590_._268_._peg_._2312 | -
ATP:beta-D-glucose 6-phosphotransferase | ATP + beta-D-Glucose <-> ADP + H+ + beta-D-Glucose 6-phosphate | cytosol | 2.7.1.1, 2.7.1.2 | 1590_._268_._peg_._2836 | -
alpha-D-Glucose 6-phosphate ketol-isomerase | D-glucose-6-phosphate <-> beta-D-Glucose 6-phosphate | cytosol | 5.1.3.15, 5.3.1.9 | 1590_._268_._peg_._2312 | -
D-Glyceraldehyde-3-phosphate:NAD+ oxidoreductase(phosphorylating) | NAD + Phosphate + Glyceraldehyde3-phosphate <-> NADH + H+ + 1,3-Bisphospho-D-glycerate | cytosol | 1.2.1.12, 1.2.1.59 | 1590_._268_._peg_._924 | -
ATP:3-phospho-D-glycerate 1-phosphotransferase | ATP + 3-Phosphoglycerate <-> ADP + 1,3-Bisphospho-D-glycerate | cytosol | 2.7.2.3 | 1590_._268_._peg_._923 | -
GTP:oxaloacetate carboxy-lyase (adding GTP;phosphoenolpyruvate-forming) | Oxaloacetate + GTP -> CO2 + GDP + Phosphoenolpyruvate | cytosol | 4.1.1.32 | 1590_._268_._peg_._2873 | -
(S)-Lactate:NAD+ oxidoreductase | NAD + L-Lactate <-> NADH + Pyruvate + H+ | cytosol | 1.1.1.27 | (1590_._268_._peg_._1001 or 1590_._268_._peg_._1769 or 1590_._268_._peg_._2197 or 1590_._268_._peg_._3043 or 1590_._268_._peg_._3180) or (1590_._268_._peg_._1001 or 1590_._268_._peg_._1769 or 1590_._268_._peg_._2197 or 1590_._268_._peg_._3043 or 1590_._268_._peg_._3180) | -
pyruvate:thiamin diphosphate acetaldehydetransferase (decarboxylating) | Pyruvate + TPP + H+ -> CO2 + 2-Hydroxyethyl-ThPP | cytosol | 1.2.4.1, 2.2.1.6, 4.1.1.1 | 1590_._268_._peg_._3105 or (1590_._268_._peg_._378 and 1590_._268_._peg_._379) | -
2-(alpha-Hydroxyethyl)thiamine diphosphate:lipoamide | Lipoamide + 2-Hydroxyethyl-ThPP <-> TPP + S-Acetyldihydrolipoamide | cytosol | 1.2.4.1 | 1590_._268_._peg_._378 and 1590_._268_._peg_._379 | -
acetyl-CoA:enzyme N6-(dihydrolipoyl)lysine S-acetyltransferase | Acetyl-CoA + Dihydrolipoamide <-> CoA + S-Acetyldihydrolipoamide | cytosol | 2.3.1.12 | 1590_._268_._peg_._377 | -
D-glyceraldehyde-3-phosphate aldose-ketose-isomerase | Glyceraldehyde3-phosphate <-> Glycerone-phosphate | cytosol | 5.3.1.1 | 1590_._268_._peg_._922 | -
Arbutin 6-phosphate glucohydrolase | H2O + Arbutin-6P -> Quinol + beta-D-Glucose 6-phosphate | cytosol | 3.2.1.86 | (1590_._268_._peg_._1865 or 1590_._268_._peg_._1866 or 1590_._268_._peg_._1986 or 1590_._268_._peg_._2053 or 1590_._268_._peg_._3012 or 1590_._268_._peg_._696 or 1590_._268_._peg_._697 or 1590_._268_._peg_._700) or (1590_._268_._peg_._1865 or 1590_._268_._peg_._1866 or 1590_._268_._peg_._1986 or 1590_._268_._peg_._2053 or 1590_._268_._peg_._3012 or 1590_._268_._peg_._696 or 1590_._268_._peg_._697 or 1590_._268_._peg_._700) | -
2-Phospho-D-glycerate 2,3-phosphomutase | 2-Phospho-D-glycerate <-> 3-Phosphoglycerate | cytosol | 5.4.2.1, 5.4.2.11, 5.4.2.12 | 1590_._268_._peg_._1046 or 1590_._268_._peg_._1696 or 1590_._268_._peg_._1700 or 1590_._268_._peg_._2684 | -
Ethanol:NAD+ oxidoreductase | NAD + Ethanol <-> NADH + H+ + Acetaldehyde | cytosol | 1.1.1.1, 1.1.1.71 | (1590_._268_._peg_._1251 or 1590_._268_._peg_._20 or 1590_._268_._peg_._2959 or 1590_._268_._peg_._2963 or 1590_._268_._peg_._464) or (1590_._268_._peg_._1251 or 1590_._268_._peg_._20 or 1590_._268_._peg_._2959 or 1590_._268_._peg_._2963 or 1590_._268_._peg_._464) | -
alpha-D-Glucose 1-phosphate 1,6-phosphomutase | Glucose-1-phosphate <-> D-glucose-6-phosphate | cytosol | 5.4.2.2, 5.4.2.5 | 1590_._268_._peg_._945 or (1590_._268_._peg_._2656 or 1590_._268_._peg_._63) | -
D-glucose 1-epimerase | D-Glucose <-> beta-D-Glucose | cytosol | 5.1.3.3 | 1590_._268_._peg_._735 or 1590_._268_._peg_._888 | -

Genes: 1590_._268_._peg_._1909, 1590_._268_._peg_._378, 1590_._268_._peg_._379, 1590_._268_._peg_._2873, 1590_._268_._peg_._263, 1590_._268_._peg_._1865, 1590_._268_._peg_._1866, 1590_._268_._peg_._1986, 1590_._268_._peg_._2053, 1590_._268_._peg_._3012, 1590_._268_._peg_._696, 1590_._268_._peg_._697, 1590_._268_._peg_._700, 1590_._268_._peg_._924, 1590_._268_._peg_._2312, 1590_._268_._peg_._1001, 1590_._268_._peg_._1769, 1590_._268_._peg_._2197, 1590_._268_._peg_._3043, 1590_._268_._peg_._3180, 1590_._268_._peg_._922, 1590_._268_._peg_._377, 1590_._268_._peg_._2836, 1590_._268_._peg_._923, 1590_._268_._peg_._1046, 1590_._268_._peg_._1696, 1590_._268_._peg_._1700, 1590_._268_._peg_._2684, 1590_._268_._peg_._1251, 1590_._268_._peg_._20, 1590_._268_._peg_._2959, 1590_._268_._peg_._2963, 1590_._268_._peg_._464, 1590_._268_._peg_._3105, 1590_._268_._peg_._242, 1590_._268_._peg_._921, 1590_._268_._peg_._945, 1590_._268_._peg_._2656, 1590_._268_._peg_._63, 1590_._268_._peg_._735, 1590_._268_._peg_._888